Pathway: Metabolic pathways - Janibacter sp. YB324 (part 1 of 7)
KEGG pathway jay01100
Organism: Janibacter sp. YB324 (Prokaryotes > Bacteria > Actinomycetota > Janibacter)
The steps and any description are KEGG's general ones. This genome's genes are matched to them by orthology.
Only part of this genome's gene assignments is listed here.
Class: Pathway map

beta-Oxidation (module M00087, complete in this genome):
1) Palmitoyl-CoA <=> trans-Hexadec-2-enoyl-CoA. Palmitoyl-CoA + FAD <=> trans-Hexadec-2-enoyl-CoA + FADH2 (R01279, EC 1.3.3.6, 1.3.8.7, 1.3.8.8). Catalysed by acyl-CoA oxidase: H7A72_07195; acyl-CoA dehydrogenase: H7A72_02570, H7A72_02625, H7A72_13995; long-chain-acyl-CoA dehydrogenase: H7A72_00335.
2) trans-Hexadec-2-enoyl-CoA <=> (S)-3-Hydroxyhexadecanoyl-CoA. (S)-3-Hydroxyhexadecanoyl-CoA <=> trans-Hexadec-2-enoyl-CoA + H2O (R04738, EC 4.2.1.17). Catalysed by enoyl-CoA hydratase: H7A72_04400; 3-hydroxyacyl-CoA dehydrogenase / enoyl-CoA hydratase / 3-hydroxybutyryl-CoA epimerase: H7A72_00325.
3) (S)-3-Hydroxyhexadecanoyl-CoA <=> 3-Oxopalmitoyl-CoA. (S)-3-Hydroxyhexadecanoyl-CoA + NAD+ <=> 3-Oxopalmitoyl-CoA + NADH + H+ (R04737, EC 1.1.1.35). Catalysed by 3-hydroxyacyl-CoA dehydrogenase / enoyl-CoA hydratase / 3-hydroxybutyryl-CoA epimerase: H7A72_00325.
4) 3-Oxopalmitoyl-CoA <=> Tetradecanoyl-CoA + Acetyl-CoA. Tetradecanoyl-CoA + Acetyl-CoA <=> CoA + 3-Oxopalmitoyl-CoA (R03991, EC 2.3.1.16). Catalysed by acetyl-CoA acyltransferase: H7A72_07000.
5) Tetradecanoyl-CoA <=> trans-Tetradec-2-enoyl-CoA. Tetradecanoyl-CoA + FAD <=> trans-Tetradec-2-enoyl-CoA + FADH2 (R03990, EC 1.3.3.6, 1.3.8.7, 1.3.8.8). Catalysed by acyl-CoA oxidase: H7A72_07195; acyl-CoA dehydrogenase: H7A72_02570, H7A72_02625, H7A72_13995; long-chain-acyl-CoA dehydrogenase: H7A72_00335.
6) trans-Tetradec-2-enoyl-CoA <=> (S)-3-Hydroxytetradecanoyl-CoA. (S)-3-Hydroxytetradecanoyl-CoA <=> trans-Tetradec-2-enoyl-CoA + H2O (R04740, EC 4.2.1.17). Catalysed by enoyl-CoA hydratase: H7A72_04400; 3-hydroxyacyl-CoA dehydrogenase / enoyl-CoA hydratase / 3-hydroxybutyryl-CoA epimerase: H7A72_00325.
7) (S)-3-Hydroxytetradecanoyl-CoA <=> 3-Oxotetradecanoyl-CoA. (S)-3-Hydroxytetradecanoyl-CoA + NAD+ <=> 3-Oxotetradecanoyl-CoA + NADH (R04739, EC 1.1.1.35). Catalysed by 3-hydroxyacyl-CoA dehydrogenase / enoyl-CoA hydratase / 3-hydroxybutyryl-CoA epimerase: H7A72_00325.
8) 3-Oxotetradecanoyl-CoA <=> Lauroyl-CoA + Acetyl-CoA. Lauroyl-CoA + Acetyl-CoA <=> CoA + 3-Oxotetradecanoyl-CoA (R03858, EC 2.3.1.16). Catalysed by acetyl-CoA acyltransferase: H7A72_07000.
9) Lauroyl-CoA <=> 2-trans-Dodecenoyl-CoA. Lauroyl-CoA + FAD <=> 2-trans-Dodecenoyl-CoA + FADH2 (R03857, EC 1.3.3.6, 1.3.8.7, 1.3.8.8). Catalysed by acyl-CoA oxidase: H7A72_07195; acyl-CoA dehydrogenase: H7A72_02570, H7A72_02625, H7A72_13995; long-chain-acyl-CoA dehydrogenase: H7A72_00335.
10) 2-trans-Dodecenoyl-CoA <=> (S)-3-Hydroxydodecanoyl-CoA. (S)-3-Hydroxydodecanoyl-CoA <=> 2-trans-Dodecenoyl-CoA + H2O (R04170, EC 4.2.1.17). Catalysed by enoyl-CoA hydratase: H7A72_04400; 3-hydroxyacyl-CoA dehydrogenase / enoyl-CoA hydratase / 3-hydroxybutyryl-CoA epimerase: H7A72_00325.
11) (S)-3-Hydroxydodecanoyl-CoA <=> 3-Oxododecanoyl-CoA. (S)-3-Hydroxydodecanoyl-CoA + NAD+ <=> 3-Oxododecanoyl-CoA + NADH + H+ (R04741, EC 1.1.1.35). Catalysed by 3-hydroxyacyl-CoA dehydrogenase / enoyl-CoA hydratase / 3-hydroxybutyryl-CoA epimerase: H7A72_00325.
12) 3-Oxododecanoyl-CoA <=> Decanoyl-CoA + Acetyl-CoA. Decanoyl-CoA + Acetyl-CoA <=> CoA + 3-Oxododecanoyl-CoA (R04742, EC 2.3.1.16). Catalysed by acetyl-CoA acyltransferase: H7A72_07000.
13) Decanoyl-CoA <=> trans-Dec-2-enoyl-CoA. Decanoyl-CoA + FAD <=> trans-Dec-2-enoyl-CoA + FADH2 (R04754, EC 1.3.3.6, 1.3.8.7, 1.3.8.8). Catalysed by acyl-CoA oxidase: H7A72_07195; acyl-CoA dehydrogenase: H7A72_02570, H7A72_02625, H7A72_13995; long-chain-acyl-CoA dehydrogenase: H7A72_00335.
14) trans-Dec-2-enoyl-CoA <=> (S)-Hydroxydecanoyl-CoA. (S)-Hydroxydecanoyl-CoA <=> trans-Dec-2-enoyl-CoA + H2O (R04744, EC 4.2.1.17). Catalysed by enoyl-CoA hydratase: H7A72_04400; 3-hydroxyacyl-CoA dehydrogenase / enoyl-CoA hydratase / 3-hydroxybutyryl-CoA epimerase: H7A72_00325.
15) (S)-Hydroxydecanoyl-CoA <=> 3-Oxodecanoyl-CoA. Reaction R04743.
16) 3-Oxodecanoyl-CoA <=> Octanoyl-CoA + Acetyl-CoA. Octanoyl-CoA + Acetyl-CoA <=> CoA + 3-Oxodecanoyl-CoA (R03778, EC 2.3.1.16). Catalysed by acetyl-CoA acyltransferase: H7A72_07000.
17) Octanoyl-CoA <=> trans-Oct-2-enoyl-CoA. Octanoyl-CoA + FAD <=> trans-Oct-2-enoyl-CoA + FADH2 (R03777, EC 1.3.3.6, 1.3.8.7, 1.3.8.8). Catalysed by acyl-CoA oxidase: H7A72_07195; acyl-CoA dehydrogenase: H7A72_02570, H7A72_02625, H7A72_13995; long-chain-acyl-CoA dehydrogenase: H7A72_00335.
18) trans-Oct-2-enoyl-CoA <=> (S)-3-Hydroxyoctanoyl-CoA. (S)-3-Hydroxyoctanoyl-CoA <=> trans-Oct-2-enoyl-CoA + H2O (R04746, EC 4.2.1.17). Catalysed by enoyl-CoA hydratase: H7A72_04400; 3-hydroxyacyl-CoA dehydrogenase / enoyl-CoA hydratase / 3-hydroxybutyryl-CoA epimerase: H7A72_00325.
19) (S)-3-Hydroxyoctanoyl-CoA <=> 3-Oxooctanoyl-CoA. (S)-3-Hydroxyoctanoyl-CoA + NAD+ <=> 3-Oxooctanoyl-CoA + NADH + H+ (R04745, EC 1.1.1.35). Catalysed by 3-hydroxyacyl-CoA dehydrogenase / enoyl-CoA hydratase / 3-hydroxybutyryl-CoA epimerase: H7A72_00325.
20) 3-Oxooctanoyl-CoA <=> Hexanoyl-CoA + Acetyl-CoA. Hexanoyl-CoA + Acetyl-CoA <=> CoA + 3-Oxooctanoyl-CoA (R04747, EC 2.3.1.16). Catalysed by acetyl-CoA acyltransferase: H7A72_07000.
21) Hexanoyl-CoA <=> trans-Hex-2-enoyl-CoA. Hexanoyl-CoA + FAD <=> trans-Hex-2-enoyl-CoA + FADH2 (R04751, EC 1.3.3.6, 1.3.8.7, 1.3.8.8). Catalysed by acyl-CoA oxidase: H7A72_07195; acyl-CoA dehydrogenase: H7A72_02570, H7A72_02625, H7A72_13995; long-chain-acyl-CoA dehydrogenase: H7A72_00335.
22) trans-Hex-2-enoyl-CoA <=> (S)-Hydroxyhexanoyl-CoA. (S)-Hydroxyhexanoyl-CoA <=> trans-Hex-2-enoyl-CoA + H2O (R04749, EC 4.2.1.17). Catalysed by enoyl-CoA hydratase: H7A72_04400; 3-hydroxyacyl-CoA dehydrogenase / enoyl-CoA hydratase / 3-hydroxybutyryl-CoA epimerase: H7A72_00325.
23) (S)-Hydroxyhexanoyl-CoA <=> 3-Oxohexanoyl-CoA. (S)-Hydroxyhexanoyl-CoA + NAD+ <=> 3-Oxohexanoyl-CoA + NADH + H+ (R04748, EC 1.1.1.35). Catalysed by 3-hydroxyacyl-CoA dehydrogenase / enoyl-CoA hydratase / 3-hydroxybutyryl-CoA epimerase: H7A72_00325.
24) 3-Oxohexanoyl-CoA <=> Butanoyl-CoA + Acetyl-CoA. Acetyl-CoA + Butanoyl-CoA <=> CoA + 3-Oxohexanoyl-CoA (R01177, EC 2.3.1.16, 2.3.1.9). Catalysed by acetyl-CoA C-acetyltransferase: H7A72_00320, H7A72_00625, H7A72_02640, H7A72_04325, H7A72_06365, H7A72_11205; acetyl-CoA acyltransferase: H7A72_07000.
25) Butanoyl-CoA <=> Crotonoyl-CoA. Butanoyl-CoA + FAD <=> FADH2 + Crotonoyl-CoA (R01175, EC 1.3.3.6, 1.3.8.7). Catalysed by acyl-CoA oxidase: H7A72_07195; acyl-CoA dehydrogenase: H7A72_02570, H7A72_02625, H7A72_13995.
26) Crotonoyl-CoA <=> (S)-3-Hydroxybutanoyl-CoA. (S)-3-Hydroxybutanoyl-CoA <=> Crotonoyl-CoA + H2O (R03026, EC 4.2.1.17). Catalysed by enoyl-CoA hydratase: H7A72_04400; 3-hydroxyacyl-CoA dehydrogenase / enoyl-CoA hydratase / 3-hydroxybutyryl-CoA epimerase: H7A72_00325.
27) (S)-3-Hydroxybutanoyl-CoA <=> Acetoacetyl-CoA. (S)-3-Hydroxybutanoyl-CoA + NAD+ <=> Acetoacetyl-CoA + NADH + H+ (R01975, EC 1.1.1.35). Catalysed by 3-hydroxyacyl-CoA dehydrogenase / enoyl-CoA hydratase / 3-hydroxybutyryl-CoA epimerase: H7A72_00325.
28) Acetoacetyl-CoA <=> Acetyl-CoA. 2 Acetyl-CoA <=> CoA + Acetoacetyl-CoA (R00238, EC 2.3.1.16, 2.3.1.9). Catalysed by acetyl-CoA C-acetyltransferase: H7A72_00320, H7A72_00625, H7A72_02640, H7A72_04325, H7A72_06365, H7A72_11205; acetyl-CoA acyltransferase: H7A72_07000.

Catechol meta-cleavage, catechol => acetyl-CoA / 4-methylcatechol => propanoyl-CoA (module M00569, complete in this genome):
1) Catechol <=> 2-Hydroxymuconate semialdehyde. Catechol + Oxygen <=> 2-Hydroxymuconate semialdehyde (R00816, EC 1.13.11.2). Catalysed by catechol 2,3-dioxygenase: H7A72_00040.
2) 2-Hydroxymuconate semialdehyde <=> 2-Hydroxymuconate. 2-Hydroxymuconate semialdehyde + NAD+ + H2O <=> 2-Hydroxymuconate + NADH + H+ (R02762, EC 1.2.1.85). Catalysed by aminomuconate-semialdehyde/2-hydroxymuconate-6-semialdehyde dehydrogenase: H7A72_00120.
3) 2-Hydroxymuconate <=> gamma-Oxalocrotonate (R03966, EC 5.3.2.6). Catalysed by 4-oxalocrotonate tautomerase: H7A72_00115.
4) gamma-Oxalocrotonate <=> 2-Hydroxy-2,4-pentadienoate. gamma-Oxalocrotonate <=> 2-Hydroxy-2,4-pentadienoate + CO2 (R02602, EC 4.1.1.77). Catalysed by 2-oxo-3-hexenedioate decarboxylase: H7A72_00110.
- Alternative to steps 2-4: 2-Hydroxymuconate semialdehyde <=> 2-Hydroxy-2,4-pentadienoate. 2-Hydroxy-2,4-pentadienoate + Formate <=> 2-Hydroxymuconate semialdehyde + H2O (R02604, EC 3.7.1.9). Catalysed by 2-hydroxymuconate-semialdehyde hydrolase: H7A72_00170.
5) 2-Hydroxy-2,4-pentadienoate <=> 4-Hydroxy-2-oxopentanoate. 2-Hydroxy-2,4-pentadienoate + H2O <=> 4-Hydroxy-2-oxopentanoate (R02601, EC 4.2.1.80). Catalysed by 2-keto-4-pentenoate hydratase: H7A72_00095.
6) 4-Hydroxy-2-oxopentanoate <=> Pyruvate + Acetaldehyde. Acetaldehyde + Pyruvate <=> 4-Hydroxy-2-oxopentanoate (R00750, EC 4.1.3.39). Catalysed by 4-hydroxy 2-oxovalerate aldolase: dmpG (H7A72_00105).
7) Acetaldehyde <=> Acetyl-CoA. Acetaldehyde + CoA + NAD+ <=> Acetyl-CoA + NADH + H+ (R00228, EC 1.2.1.10). Catalysed by acetaldehyde dehydrogenase: H7A72_00100.
8) New starting compound: 4-Methylcatechol <=> 2-Hydroxy-5-methyl-cis,cis-muconic semialdehyde. 4-Methylcatechol + Oxygen <=> 2-Hydroxy-5-methyl-cis,cis-muconic semialdehyde (R05295, EC 1.13.11.2). Catalysed by catechol 2,3-dioxygenase: H7A72_00040.
9) 2-Hydroxy-5-methyl-cis,cis-muconic semialdehyde <=> 2-Hydroxy-5-methyl-cis,cis-muconate. 2-Hydroxy-5-methyl-cis,cis-muconic semialdehyde + NAD+ + H2O <=> 2-Hydroxy-5-methyl-cis,cis-muconate + NADH + H+ (R05353, EC 1.2.1.85). Catalysed by aminomuconate-semialdehyde/2-hydroxymuconate-6-semialdehyde dehydrogenase: H7A72_00120.
10) 2-Hydroxy-5-methyl-cis,cis-muconate <=> 2-Oxo-5-methyl-cis-muconate (R05389, EC 5.3.2.6). Catalysed by 4-oxalocrotonate tautomerase: H7A72_00115.
11) 2-Oxo-5-methyl-cis-muconate <=> 2-Hydroxy-cis-hex-2,4-dienoate. 2-Oxo-5-methyl-cis-muconate <=> 2-Hydroxy-cis-hex-2,4-dienoate + CO2 (R05374, EC 4.1.1.77). Catalysed by 2-oxo-3-hexenedioate decarboxylase: H7A72_00110.
- Alternative to steps 9-11: 2-Hydroxy-5-methyl-cis,cis-muconic semialdehyde <=> 2-Hydroxy-cis-hex-2,4-dienoate. 2-Hydroxy-5-methyl-cis,cis-muconic semialdehyde + H2O <=> Formate + 2-Hydroxy-cis-hex-2,4-dienoate (R05865, EC 3.7.1.9). Catalysed by 2-hydroxymuconate-semialdehyde hydrolase: H7A72_00170.
12) 2-Hydroxy-cis-hex-2,4-dienoate <=> 4-Hydroxy-2-oxohexanoic acid. Reaction R05864.
13) 4-Hydroxy-2-oxohexanoic acid <=> Pyruvate + Propanal. Reaction R05298.
14) Propanal <=> Propanoyl-CoA. Reaction R09097.

Pentose phosphate pathway (Pentose phosphate cycle) (module M00004, complete in this genome):
1) beta-D-Glucose 6-phosphate <=> D-Glucono-1,5-lactone 6-phosphate. beta-D-Glucose 6-phosphate + NADP+ <=> D-Glucono-1,5-lactone 6-phosphate + NADPH + H+ (R02736, EC 1.1.1.363, 1.1.1.49). Catalysed by glucose-6-phosphate 1-dehydrogenase: zwf (H7A72_07540), H7A72_08425. Alternatively: beta-D-Glucose 6-phosphate + NAD+ <=> D-Glucono-1,5-lactone 6-phosphate + NADH + H+ (R10907, EC 1.1.1.363). Catalysed by glucose-6-phosphate 1-dehydrogenase: zwf, H7A72_08425.
2) D-Glucono-1,5-lactone 6-phosphate <=> 6-Phospho-D-gluconate. D-Glucono-1,5-lactone 6-phosphate + H2O <=> 6-Phospho-D-gluconate (R02035, EC 3.1.1.31). Catalysed by 6-phosphogluconolactonase: pgl (H7A72_08435).
3) 6-Phospho-D-gluconate <=> D-Ribulose 5-phosphate. 6-Phospho-D-gluconate + NADP+ <=> D-Ribulose 5-phosphate + CO2 + NADPH + H+ (R01528, EC 1.1.1.44). Catalysed by 6-phosphogluconate dehydrogenase: gnd (H7A72_00015). Alternatively: 6-Phospho-D-gluconate + NAD+ <=> D-Ribulose 5-phosphate + CO2 + NADH + H+ (R10221, EC 1.1.1.343). Catalysed by 6-phosphogluconate dehydrogenase: gnd.
4) D-Ribulose 5-phosphate <=> D-Xylulose 5-phosphate (R01529, EC 5.1.3.1). Catalysed by ribulose-phosphate 3-epimerase: rpe (H7A72_08795).
5) From the product of step 3: D-Ribulose 5-phosphate <=> D-Ribose 5-phosphate. D-Ribose 5-phosphate <=> D-Ribulose 5-phosphate (R01056, EC 5.3.1.6). Catalysed by ribose 5-phosphate isomerase B: H7A72_10515.
6) D-Ribose 5-phosphate + D-Xylulose 5-phosphate <=> Sedoheptulose 7-phosphate + D-Glyceraldehyde 3-phosphate. Sedoheptulose 7-phosphate + D-Glyceraldehyde 3-phosphate <=> D-Ribose 5-phosphate + D-Xylulose 5-phosphate (R01641, EC 2.2.1.1). Catalysed by transketolase: H7A72_08410.
7) Sedoheptulose 7-phosphate + D-Glyceraldehyde 3-phosphate <=> D-Erythrose 4-phosphate + D-Fructose 6-phosphate (R08575, EC 2.2.1.2). Catalysed by transaldolase: tal (H7A72_08415).
8) D-Erythrose 4-phosphate + D-Xylulose 5-phosphate <=> D-Fructose 6-phosphate + D-Glyceraldehyde 3-phosphate. D-Fructose 6-phosphate + D-Glyceraldehyde 3-phosphate <=> D-Erythrose 4-phosphate + D-Xylulose 5-phosphate (R01067, EC 2.2.1.1). Catalysed by transketolase: H7A72_08410.
9) D-Fructose 6-phosphate <=> alpha-D-Glucose 6-phosphate. alpha-D-Glucose 6-phosphate <=> D-Fructose 6-phosphate (R13199, EC 5.3.1.9). Catalysed by glucose-6-phosphate isomerase: H7A72_08420.
10) alpha-D-Glucose 6-phosphate <=> beta-D-Glucose 6-phosphate (R02739, EC 5.3.1.9). Catalysed by glucose-6-phosphate isomerase: H7A72_08420.

Valine/isoleucine biosynthesis, pyruvate => valine / 2-oxobutanoate => isoleucine (module M00019, complete in this genome):
1) Pyruvate <=> (S)-2-Acetolactate. (S)-2-Acetolactate + CO2 <=> 2 Pyruvate (R00226, EC 2.2.1.6). Catalysed by acetolactate synthase I/II/III large subunit: H7A72_04610; acetolactate synthase I/III small subunit: ilvN (H7A72_04615).
2) (S)-2-Acetolactate <=> 3-Hydroxy-3-methyl-2-oxobutanoic acid (R05071, EC 1.1.1.86). Catalysed by ketol-acid reductoisomerase: ilvC (H7A72_04620).
3) 3-Hydroxy-3-methyl-2-oxobutanoic acid => (R)-2,3-Dihydroxy-3-methylbutanoate. (R)-2,3-Dihydroxy-3-methylbutanoate + NADP+ <=> 3-Hydroxy-3-methyl-2-oxobutanoic acid + NADPH + H+ (R04440, EC 1.1.1.86). Catalysed by ketol-acid reductoisomerase: ilvC.
- Alternative to steps 2-3: (S)-2-Acetolactate => (R)-2,3-Dihydroxy-3-methylbutanoate. (R)-2,3-Dihydroxy-3-methylbutanoate + NADP+ <=> (S)-2-Acetolactate + NADPH + H+ (R04439, EC 1.1.1.86). Catalysed by ketol-acid reductoisomerase: ilvC.
4) (R)-2,3-Dihydroxy-3-methylbutanoate <=> 3-Methyl-2-oxobutanoic acid. (R)-2,3-Dihydroxy-3-methylbutanoate <=> 3-Methyl-2-oxobutanoic acid + H2O (R04441, EC 4.2.1.9). Catalysed by dihydroxy-acid dehydratase: ilvD (H7A72_04630).
5) 3-Methyl-2-oxobutanoic acid <=> L-Valine. L-Valine + 2-Oxoglutarate <=> 3-Methyl-2-oxobutanoic acid + L-Glutamate (R01214, EC 2.6.1.42). Catalysed by branched-chain amino acid aminotransferase: H7A72_04640, H7A72_07130.
6) New starting compound: 2-Oxobutanoate <=> (S)-2-Aceto-2-hydroxybutanoate. Pyruvate + 2-Oxobutanoate <=> (S)-2-Aceto-2-hydroxybutanoate + CO2 (R08648, EC 2.2.1.6). Catalysed by acetolactate synthase I/II/III large subunit: H7A72_04610; acetolactate synthase I/III small subunit: ilvN.
7) (S)-2-Aceto-2-hydroxybutanoate <=> (R)-3-Hydroxy-3-methyl-2-oxopentanoate (R05069, EC 1.1.1.86). Catalysed by ketol-acid reductoisomerase: ilvC.
8) (R)-3-Hydroxy-3-methyl-2-oxopentanoate => (R)-2,3-Dihydroxy-3-methylpentanoate. (R)-2,3-Dihydroxy-3-methylpentanoate + NADP+ <=> (R)-3-Hydroxy-3-methyl-2-oxopentanoate + NADPH + H+ (R05068, EC 1.1.1.86). Catalysed by ketol-acid reductoisomerase: ilvC.
9) (R)-2,3-Dihydroxy-3-methylpentanoate <=> (S)-3-Methyl-2-oxopentanoic acid. (R)-2,3-Dihydroxy-3-methylpentanoate <=> (S)-3-Methyl-2-oxopentanoic acid + H2O (R05070, EC 4.2.1.9). Catalysed by dihydroxy-acid dehydratase: ilvD.
10) (S)-3-Methyl-2-oxopentanoic acid <=> L-Isoleucine. L-Isoleucine + 2-Oxoglutarate <=> (S)-3-Methyl-2-oxopentanoic acid + L-Glutamate (R02199, EC 2.6.1.42). Catalysed by branched-chain amino acid aminotransferase: H7A72_04640, H7A72_07130.

De novo purine biosynthesis, PRPP + glutamine => IMP (module M00048, complete in this genome):
1) 5-Phospho-alpha-D-ribose 1-diphosphate + L-Glutamine <=> 5-Phosphoribosylamine. 5-Phosphoribosylamine + Diphosphate + L-Glutamate <=> L-Glutamine + 5-Phospho-alpha-D-ribose 1-diphosphate + H2O (R01072, EC 2.4.2.14). Catalysed by amidophosphoribosyltransferase: H7A72_01205.
2) 5-Phosphoribosylamine <=> 5'-Phosphoribosylglycinamide. ATP + 5-Phosphoribosylamine + Glycine <=> ADP + Orthophosphate + 5'-Phosphoribosylglycinamide (R04144, EC 6.3.4.13). Catalysed by phosphoribosylamine---glycine ligase: purD (H7A72_01125).
3) 5'-Phosphoribosylglycinamide <=> 5'-Phosphoribosyl-N-formylglycinamide. 10-Formyltetrahydrofolate + 5'-Phosphoribosylglycinamide <=> Tetrahydrofolate + 5'-Phosphoribosyl-N-formylglycinamide (R04325, EC 2.1.2.2). Catalysed by phosphoribosylglycinamide formyltransferase 1: H7A72_12045.
4) 5'-Phosphoribosyl-N-formylglycinamide <=> 2-(Formamido)-N1-(5'-phosphoribosyl)acetamidine. ATP + 5'-Phosphoribosyl-N-formylglycinamide + L-Glutamine + H2O <=> ADP + Orthophosphate + 2-(Formamido)-N1-(5'-phosphoribosyl)acetamidine + L-Glutamate (R04463, EC 6.3.5.3). Catalysed by phosphoribosylformylglycinamidine synthase subunit PurS: purS (H7A72_01165); phosphoribosylformylglycinamidine synthase subunit PurQ / glutaminase: purQ (H7A72_01170); phosphoribosylformylglycinamidine synthase subunit PurL: purL (H7A72_01175).
5) 2-(Formamido)-N1-(5'-phosphoribosyl)acetamidine <=> Aminoimidazole ribotide. ATP + 2-(Formamido)-N1-(5'-phosphoribosyl)acetamidine <=> ADP + Orthophosphate + Aminoimidazole ribotide (R04208, EC 6.3.3.1). Catalysed by phosphoribosylformylglycinamidine cyclo-ligase: H7A72_01210.
6) Aminoimidazole ribotide <=> 5-Carboxyamino-1-(5-phospho-D-ribosyl)imidazole. ATP + Aminoimidazole ribotide + HCO3- <=> ADP + Orthophosphate + 5-Carboxyamino-1-(5-phospho-D-ribosyl)imidazole (R07404, EC 6.3.4.18). Catalysed by 5-(carboxyamino)imidazole ribonucleotide synthase: H7A72_11525.
7) 5-Carboxyamino-1-(5-phospho-D-ribosyl)imidazole <=> 1-(5-Phospho-D-ribosyl)-5-amino-4-imidazolecarboxylate (R07405, EC 5.4.99.18). Catalysed by 5-(carboxyamino)imidazole ribonucleotide mutase: purE (H7A72_11520).
8) 1-(5-Phospho-D-ribosyl)-5-amino-4-imidazolecarboxylate <=> 1-(5'-Phosphoribosyl)-5-amino-4-(N-succinocarboxamide)-imidazole. ATP + 1-(5-Phospho-D-ribosyl)-5-amino-4-imidazolecarboxylate + L-Aspartate <=> ADP + Orthophosphate + 1-(5'-Phosphoribosyl)-5-amino-4-(N-succinocarboxamide)-imidazole (R04591, EC 6.3.2.6). Catalysed by phosphoribosylaminoimidazole-succinocarboxamide synthase: H7A72_01145.
9) 1-(5'-Phosphoribosyl)-5-amino-4-(N-succinocarboxamide)-imidazole <=> 1-(5'-Phosphoribosyl)-5-amino-4-imidazolecarboxamide. 1-(5'-Phosphoribosyl)-5-amino-4-(N-succinocarboxamide)-imidazole <=> Fumarate + 1-(5'-Phosphoribosyl)-5-amino-4-imidazolecarboxamide (R04559, EC 4.3.2.2). Catalysed by adenylosuccinate lyase: purB (H7A72_14495).
10) 1-(5'-Phosphoribosyl)-5-amino-4-imidazolecarboxamide <=> 1-(5'-Phosphoribosyl)-5-formamido-4-imidazolecarboxamide. 10-Formyltetrahydrofolate + 1-(5'-Phosphoribosyl)-5-amino-4-imidazolecarboxamide <=> Tetrahydrofolate + 1-(5'-Phosphoribosyl)-5-formamido-4-imidazolecarboxamide (R04560, EC 2.1.2.3). Catalysed by phosphoribosylaminoimidazolecarboxamide formyltransferase / IMP cyclohydrolase: purH (H7A72_12040).
11) 1-(5'-Phosphoribosyl)-5-formamido-4-imidazolecarboxamide <=> IMP. IMP + H2O <=> 1-(5'-Phosphoribosyl)-5-formamido-4-imidazolecarboxamide (R01127, EC 3.5.4.10). Catalysed by phosphoribosylaminoimidazolecarboxamide formyltransferase / IMP cyclohydrolase: purH.

Histidine biosynthesis, PRPP => histidine (module M00026, complete in this genome):
1) 5-Phospho-alpha-D-ribose 1-diphosphate <=> 1-(5-Phospho-D-ribosyl)-ATP. 1-(5-Phospho-D-ribosyl)-ATP + Diphosphate <=> ATP + 5-Phospho-alpha-D-ribose 1-diphosphate (R01071, EC 2.4.2.17). Catalysed by ATP phosphoribosyltransferase: H7A72_08780.
2) 1-(5-Phospho-D-ribosyl)-ATP <=> Phosphoribosyl-AMP. 1-(5-Phospho-D-ribosyl)-ATP + H2O <=> Phosphoribosyl-AMP + Diphosphate (R04035, EC 3.6.1.31). Catalysed by phosphoribosyl-ATP pyrophosphohydrolase: H7A72_08785.
3) Phosphoribosyl-AMP <=> 5-(5-Phospho-D-ribosylaminoformimino)-1-(5-phosphoribosyl)-imidazole-4-carboxamide. Phosphoribosyl-AMP + H2O <=> 5-(5-Phospho-D-ribosylaminoformimino)-1-(5-phosphoribosyl)-imidazole-4-carboxamide (R04037, EC 3.5.4.19). Catalysed by phosphoribosyl-AMP cyclohydrolase: hisI (H7A72_08755).
4) 5-(5-Phospho-D-ribosylaminoformimino)-1-(5-phosphoribosyl)-imidazole-4-carboxamide <=> N-(5'-Phospho-D-1'-ribulosylformimino)-5-amino-1-(5''-phospho-D-ribosyl)-4-imidazolecarboxamide (R04640, EC 5.3.1.16). Catalysed by phosphoribosyl isomerase A: priA (H7A72_09230).
5) N-(5'-Phospho-D-1'-ribulosylformimino)-5-amino-1-(5''-phospho-D-ribosyl)-4-imidazolecarboxamide <=> D-erythro-1-(Imidazol-4-yl)glycerol 3-phosphate. N-(5'-Phospho-D-1'-ribulosylformimino)-5-amino-1-(5''-phospho-D-ribosyl)-4-imidazolecarboxamide + L-Glutamine <=> D-erythro-1-(Imidazol-4-yl)glycerol 3-phosphate + 1-(5'-Phosphoribosyl)-5-amino-4-imidazolecarboxamide + L-Glutamate (R04558, EC 4.3.2.10). Catalysed by imidazole glycerol-phosphate synthase subunit HisF: hisF (H7A72_08765); imidazole glycerol-phosphate synthase subunit HisH: hisH (H7A72_09235).
6) D-erythro-1-(Imidazol-4-yl)glycerol 3-phosphate <=> 3-(Imidazol-4-yl)-2-oxopropyl phosphate. D-erythro-1-(Imidazol-4-yl)glycerol 3-phosphate <=> 3-(Imidazol-4-yl)-2-oxopropyl phosphate + H2O (R03457, EC 4.2.1.19). Catalysed by imidazoleglycerol-phosphate dehydratase: hisB (H7A72_09245).
7) 3-(Imidazol-4-yl)-2-oxopropyl phosphate <=> L-Histidinol phosphate. L-Histidinol phosphate + 2-Oxoglutarate <=> 3-(Imidazol-4-yl)-2-oxopropyl phosphate + L-Glutamate (R03243, EC 2.6.1.9). Catalysed by histidinol-phosphate aminotransferase: H7A72_09250, hisC (H7A72_14315).
8) L-Histidinol phosphate <=> L-Histidinol. L-Histidinol phosphate + H2O <=> L-Histidinol + Orthophosphate (R03013, EC 3.1.3.15). Catalysed by histidinol-phosphatase: hisN (H7A72_03775).
9) L-Histidinol <=> L-Histidinal. L-Histidinol + NAD+ <=> L-Histidinal + NADH + H+ (R03012, EC 1.1.1.23). Catalysed by histidinol dehydrogenase: hisD (H7A72_09255).
10) L-Histidinal <=> L-Histidine. L-Histidinal + H2O + NAD+ <=> L-Histidine + NADH + H+ (R01163, EC 1.1.1.23). Catalysed by histidinol dehydrogenase: hisD.

Lysine biosynthesis, succinyl-DAP pathway, aspartate => lysine (module M00016, complete in this genome):
1) L-Aspartate <=> 4-Phospho-L-aspartate. ATP + L-Aspartate <=> ADP + 4-Phospho-L-aspartate (R00480, EC 2.7.2.4). Catalysed by aspartate kinase: H7A72_13770.
2) 4-Phospho-L-aspartate <=> L-Aspartate 4-semialdehyde. L-Aspartate 4-semialdehyde + Orthophosphate + NADP+ <=> 4-Phospho-L-aspartate + NADPH + H+ (R02291, EC 1.2.1.11). Catalysed by aspartate-semialdehyde dehydrogenase: H7A72_09685, H7A72_13765.
3) L-Aspartate 4-semialdehyde <=> (2S,4S)-4-Hydroxy-2,3,4,5-tetrahydrodipicolinate. L-Aspartate 4-semialdehyde + Pyruvate <=> (2S,4S)-4-Hydroxy-2,3,4,5-tetrahydrodipicolinate + H2O (R10147, EC 4.3.3.7). Catalysed by 4-hydroxy-tetrahydrodipicolinate synthase: H7A72_07870, dapA (H7A72_10225), H7A72_13115.
4) (2S,4S)-4-Hydroxy-2,3,4,5-tetrahydrodipicolinate <=> 2,3,4,5-Tetrahydrodipicolinate. 2,3,4,5-Tetrahydrodipicolinate + NAD+ + H2O <=> (2S,4S)-4-Hydroxy-2,3,4,5-tetrahydrodipicolinate + NADH + H+ (R04198, EC 1.17.1.8). Catalysed by 4-hydroxy-tetrahydrodipicolinate reductase: H7A72_10270. Alternatively: 2,3,4,5-Tetrahydrodipicolinate + NADP+ + H2O <=> (2S,4S)-4-Hydroxy-2,3,4,5-tetrahydrodipicolinate + NADPH + H+ (R04199, EC 1.17.1.8). Catalysed by 4-hydroxy-tetrahydrodipicolinate reductase: H7A72_10270.
5) 2,3,4,5-Tetrahydrodipicolinate <=> N-Succinyl-2-L-amino-6-oxoheptanedioate. Succinyl-CoA + 2,3,4,5-Tetrahydrodipicolinate + H2O <=> CoA + N-Succinyl-2-L-amino-6-oxoheptanedioate (R04365, EC 2.3.1.117). Catalysed by 2,3,4,5-tetrahydropyridine-2,6-dicarboxylate N-succinyltransferase: dapD (H7A72_03445).
6) N-Succinyl-2-L-amino-6-oxoheptanedioate <=> N-Succinyl-LL-2,6-diaminoheptanedioate. N-Succinyl-LL-2,6-diaminoheptanedioate + 2-Oxoglutarate <=> N-Succinyl-2-L-amino-6-oxoheptanedioate + L-Glutamate (R04475, EC 2.6.1.17). Catalysed by acetylornithine/N-succinyldiaminopimelate aminotransferase: H7A72_09160.
7) N-Succinyl-LL-2,6-diaminoheptanedioate <=> LL-2,6-Diaminoheptanedioate. N-Succinyl-LL-2,6-diaminoheptanedioate + H2O <=> Succinate + LL-2,6-Diaminoheptanedioate (R02734, EC 3.5.1.18). Catalysed by succinyl-diaminopimelate desuccinylase: H7A72_03455.
8) LL-2,6-Diaminoheptanedioate <=> meso-2,6-Diaminoheptanedioate (R02735, EC 5.1.1.7). Catalysed by diaminopimelate epimerase: H7A72_10005.
9) meso-2,6-Diaminoheptanedioate <=> L-Lysine. meso-2,6-Diaminoheptanedioate <=> L-Lysine + CO2 (R00451, EC 4.1.1.20). Catalysed by diaminopimelate decarboxylase: lysA (H7A72_04130).

Cobalamin biosynthesis, cobyrinate a,c-diamide => cobalamin (module M00122, complete in this genome):
1) Cob(II)yrinate a,c diamide <=> Adenosyl cobyrinate a,c diamide. 2 ATP + 2 Cob(II)yrinate a,c diamide + [Reduced NADPH---hemoprotein reductase] <=> 2 Triphosphate + 2 Adenosyl cobyrinate a,c diamide + [Oxidized NADPH---hemoprotein reductase] (R12184, EC 2.5.1.17). Catalysed by cob(I)alamin adenosyltransferase: H7A72_04255; cob(I)alamin adenosyltransferase: cobO (H7A72_05255).
2) Adenosyl cobyrinate a,c diamide <=> Adenosyl cobyrinate hexaamide. Adenosyl cobyrinate a,c diamide + 4 L-Glutamine + 4 ATP + 4 H2O <=> Adenosyl cobyrinate hexaamide + 4 L-Glutamate + 4 Orthophosphate + 4 ADP (R05225, EC 6.3.5.10). Catalysed by adenosylcobyric acid synthase: H7A72_05345.
3) Adenosyl cobyrinate hexaamide <=> Adenosyl cobinamide. ATP + Adenosyl cobyrinate hexaamide + (R)-1-Aminopropan-2-ol <=> ADP + Orthophosphate + Adenosyl cobinamide (R07302, EC 6.3.1.10). Catalysed by adenosylcobinamide-phosphate synthase: H7A72_05230.
4) Adenosyl cobinamide <=> Adenosyl cobinamide phosphate. Adenosyl cobinamide + ATP <=> Adenosyl cobinamide phosphate + ADP (R05221, EC 2.7.1.156). Catalysed by adenosylcobinamide kinase / adenosylcobinamide-phosphate guanylyltransferase: H7A72_05235. Alternatively: Adenosyl cobinamide + GTP <=> Adenosyl cobinamide phosphate + GDP (R06558, EC 2.7.1.156). Catalysed by adenosylcobinamide kinase / adenosylcobinamide-phosphate guanylyltransferase: H7A72_05235.
- Alternative to steps 3-4: Adenosyl cobyrinate hexaamide <=> Adenosyl cobinamide phosphate. Adenosyl cobyrinate hexaamide + D-1-Aminopropan-2-ol O-phosphate + ATP <=> Adenosyl cobinamide phosphate + ADP + Orthophosphate (R06529, EC 6.3.1.10). Catalysed by adenosylcobinamide-phosphate synthase: H7A72_05230.
5) Adenosyl cobinamide phosphate <=> Adenosine-GDP-cobinamide. Adenosyl cobinamide phosphate + GTP <=> Adenosine-GDP-cobinamide + Diphosphate (R05222, EC 2.7.7.62). Catalysed by adenosylcobinamide kinase / adenosylcobinamide-phosphate guanylyltransferase: H7A72_05235.
6) New starting compound: Dimethylbenzimidazole <=> N1-(5-Phospho-alpha-D-ribosyl)-5,6-dimethylbenzimidazole. Nicotinate D-ribonucleotide + Dimethylbenzimidazole <=> Nicotinate + N1-(5-Phospho-alpha-D-ribosyl)-5,6-dimethylbenzimidazole + H+ (R04148, EC 2.4.2.21). Catalysed by nicotinate-nucleotide--dimethylbenzimidazole phosphoribosyltransferase: bluB (H7A72_05335).
7) N1-(5-Phospho-alpha-D-ribosyl)-5,6-dimethylbenzimidazole <=> alpha-Ribazole. N1-(5-Phospho-alpha-D-ribosyl)-5,6-dimethylbenzimidazole + H2O <=> alpha-Ribazole + Orthophosphate (R04594, EC 3.1.3.73). Catalysed by ribonuclease H / adenosylcobalamin/alpha-ribazole phosphatase: H7A72_09345.
8) Adenosine-GDP-cobinamide + alpha-Ribazole <=> Cobamide coenzyme. Cobamide coenzyme + GMP <=> Adenosine-GDP-cobinamide + alpha-Ribazole (R05223, EC 2.7.8.26). Catalysed by adenosylcobinamide-GDP ribazoletransferase: H7A72_05240.

Gluconeogenesis, oxaloacetate => fructose-6P (module M00003, complete in this genome):
1) Oxaloacetate <=> Phosphoenolpyruvate. GTP + Oxaloacetate <=> GDP + Phosphoenolpyruvate + CO2 (R00431, EC 4.1.1.32). Catalysed by phosphoenolpyruvate carboxykinase (GTP): H7A72_14005. Alternatively: ITP + Oxaloacetate <=> IDP + Phosphoenolpyruvate + CO2 (R00726, EC 4.1.1.32). Catalysed by phosphoenolpyruvate carboxykinase (GTP): H7A72_14005.
2) Phosphoenolpyruvate <=> 2-Phospho-D-glycerate. 2-Phospho-D-glycerate <=> Phosphoenolpyruvate + H2O (R00658, EC 4.2.1.11). Catalysed by enolase 1/2/3: eno (H7A72_12620).
3) 2-Phospho-D-glycerate <=> 3-Phospho-D-glycerate (R01518, EC 5.4.2.11). Catalysed by 2,3-bisphosphoglycerate-dependent phosphoglycerate mutase: H7A72_01510.
4) 3-Phospho-D-glycerate <=> 3-Phospho-D-glyceroyl phosphate. ATP + 3-Phospho-D-glycerate <=> ADP + 3-Phospho-D-glyceroyl phosphate (R01512, EC 2.7.2.3). Catalysed by phosphoglycerate kinase: H7A72_08455.
5) 3-Phospho-D-glyceroyl phosphate <=> D-Glyceraldehyde 3-phosphate. D-Glyceraldehyde 3-phosphate + Orthophosphate + NAD+ <=> 3-Phospho-D-glyceroyl phosphate + NADH + H+ (R01061, EC 1.2.1.12). Catalysed by glyceraldehyde 3-phosphate dehydrogenase (phosphorylating): gap (H7A72_08460), H7A72_15050.
6) D-Glyceraldehyde 3-phosphate <=> Glycerone phosphate (R01015, EC 5.3.1.1). Catalysed by triosephosphate isomerase (TIM): H7A72_08450.
